incomplete reductive TCA cycle in an organism or community that the file does not name
Subsystem of output (mishakula-group/BioEMMA_article), a genome-scale metabolic model of an organism or community that the file does not name. It holds 14 reactions and 14 genes.

reaction | equation | compartment | EC | gene rule | PMID
rxn00248_c0: (S)-malate:NAD+ oxidoreductase | NAD + L-Malate ⇌ H+ + NADH + Oxaloacetate | cytosol | 1.1.1.37 | BJKHBEAE_03442 | -
rxn00799_c0: (S)-malate hydro-lyase (fumarate-forming) | L-Malate ⇌ H2O + Fumarate | cytosol | 4.2.1.2 | BJKHBEAE_00381 or BJKHBEAE_00382 or BJKHBEAE_01810 or BJKHBEAE_01828 or BJKHBEAE_02390 | -
rxn08527_c0: fumarate reductase | Fumarate + Menaquinol 8 → Succinate + Menaquinone 8 | cytosol | 1.3.5.1 | (BJKHBEAE_01130 or BJKHBEAE_01844 or BJKHBEAE_01845 or BJKHBEAE_03643) and BJKHBEAE_01842 and BJKHBEAE_01843 | -
rxn00285_c0: Succinate:CoA ligase (ADP-forming) | ATP + CoA + Succinate ⇌ Phosphate + ADP + Succinyl-CoA | cytosol | 6.2.1.5 | BJKHBEAE_03638 and BJKHBEAE_03639 | -
rxn31312_c0: 2-oxoglutarate synthase | H+ + CO2 + Succinyl-CoA + 2 Reducedferredoxin ⇌ 2-Oxoglutarate + CoA + 2 Oxidizedferredoxin | cytosol | 1.2.7.3 | - | -
rxn05938_c0: pyruvate ferredoxin oxidoreductase | H+ + CO2 + Acetyl-CoA + 2 Reducedferredoxin ⇌ Pyruvate + CoA + 2 Oxidizedferredoxin | cytosol | 1.2.7.1 | - | -
rxn09272_c0: fumarate reductase complex (i.e. FRD, involved in anaerobic respiration, repressed in aerobic respiration) | Succinate + Ubiquinone-8 → Fumarate + Ubiquinol-8 | cytosol | 1.3.5.1 | (BJKHBEAE_01130 or BJKHBEAE_01844 or BJKHBEAE_01845 or BJKHBEAE_03643) and BJKHBEAE_01842 and BJKHBEAE_01843 | -
rxn08528_c0: fumarate reductase | Fumarate + 2-Demethylmenaquinol 8 → Succinate + 2-Demethylmenaquinone 8 | cytosol | 1.3.5.1 | (BJKHBEAE_01130 or BJKHBEAE_01844 or BJKHBEAE_01845 or BJKHBEAE_03643) and BJKHBEAE_01842 and BJKHBEAE_01843 | -
rxn09417_c0: Succinic dehydrogenase | Succinate + Ubiquinone-6 → Fumarate + Ubiquinol-6 | cytosol | 1.3.5.1 | (BJKHBEAE_01130 or BJKHBEAE_01844 or BJKHBEAE_01845 or BJKHBEAE_03643) and BJKHBEAE_01842 and BJKHBEAE_01843 | -
rxn10619_c0: fumarate reductase | Fumarate + Menaquinol6 → Succinate + Menaquinone6 | cytosol | 1.3.5.1 | (BJKHBEAE_01130 or BJKHBEAE_01844 or BJKHBEAE_01845 or BJKHBEAE_03643) and BJKHBEAE_01842 and BJKHBEAE_01843 | -
rxn13706_c0: succinate dehydrogenase (menaquinol 7:0 proton) | Fumarate [cytosol] + mql7 [extracellular space] ⇌ Succinate [cytosol] + Menaquinone 7 [extracellular space] | several | 1.3.5.1 | (BJKHBEAE_01130 or BJKHBEAE_01844 or BJKHBEAE_01845 or BJKHBEAE_03643) and BJKHBEAE_01842 and BJKHBEAE_01843 | -
rxn13707_c0: succinate dehydrogenase (methylmenaquinol 7: 0proton) | Fumarate [cytosol] + methymenaquinol 7 [extracellular space] → Succinate [cytosol] + methylmenaquinone 7 [extracellular space] | several | 1.3.5.1 | (BJKHBEAE_01130 or BJKHBEAE_01844 or BJKHBEAE_01845 or BJKHBEAE_03643) and BJKHBEAE_01842 and BJKHBEAE_01843 | -
rxn01731_c0: Itaconate:CoA ligase (ADP-forming) | H+ + ATP + CoA + Itaconate ⇌ Phosphate + ADP + Itaconyl-CoA | cytosol | 6.2.1.5 | BJKHBEAE_03638 and BJKHBEAE_03639 | -
rxn02459_c0: 3-(3,5-Diiodo-4-hydroxyphenyl)lactate:NAD+ oxidoreductase | NAD + 3-(3,5-Diiodo-4-hydroxyphenyl)lactate ⇌ H+ + NADH + 3,5-Diiodo-4-hydroxyphenylpyruvate | cytosol | 1.1.1.37 | BJKHBEAE_03442 | -

Genes: BJKHBEAE_03442, BJKHBEAE_03638, BJKHBEAE_03639, BJKHBEAE_00381, BJKHBEAE_00382, BJKHBEAE_01810, BJKHBEAE_01828, BJKHBEAE_02390, BJKHBEAE_01130, BJKHBEAE_01844, BJKHBEAE_01845, BJKHBEAE_03643, BJKHBEAE_01842, BJKHBEAE_01843